NT5049 (franciscozorrilla/melanie_screen_GEMs): Nucleotide Metabolism
Organism: an organism or community that the file does not name
6 reactions and 4 genes.
The model file names no subsystems; reactions are grouped by the subsystem or pathway that their identifiers have in BiGG, VMH, KEGG or MetaCyc, so a group may be only a fragment of its pathway.

reaction | equation | compartment | EC | gene rule | PMID
Adenylate kinase (Inorganic triphosphate) | AMP + Inorganic triphosphate <-> ADP + Diphosphate | cytosol | 2.7.4.3 | NZ_LR699004_1_1752 | -
CMP deaminase | CMP + H+ + H2O -> Ammonium + UMP | cytosol | 3.5.4.12 | NZ_LR699004_1_2948 | -
CTP synthase  NH3 | ATP + Ammonium + UTP -> ADP + CTP + 2 H+ + Phosphate | cytosol | 6.3.4.2 | NZ_LR699004_1_3775 | -
5-Methylcytosine aminohydrolase | H+ + H2O + 5-Methylcytosine <-> Ammonium + Thymine | cytosol | 3.5.4.1 | NZ_LR699004_1_1925 | -
Nicotinamide adenine dinucleotide phosphate cyclase | Nicotinamide adenine dinucleotide phosphate -> NMN + 3',5'-cyclic adenosine monophosphate-2'-phosphate | cytosol | - | - | -
3',5'-cyclic adenylate-2'-phosphate 2'-phosphatase | H2O + 3',5'-cyclic adenosine monophosphate-2'-phosphate -> CAMP + H+ + Phosphate | cytosol | - | - | -

Genes: NZ_LR699004_1_1752, NZ_LR699004_1_2948, NZ_LR699004_1_3775, NZ_LR699004_1_1925